Path2Models BMID000000141304: Galactose metabolism
Organism: Escherichia coli (strain K12 / DH10B)
31 reactions and 32 genes.
The model assigns no subsystems; reactions are grouped by the KEGG pathway of their KEGG reaction, so a group may be only a fragment of its pathway. Arrows are two-way because the pipeline did not curate directions.

1. alpha-D-Glucose 1-phosphate 1,6-phosphomutase, EC 5.4.2.10, 5.4.2.2, 5.4.2.5, 5.4.2.6, 5.4.2.8
   alpha-D-glucose 6-phosphate(2-) <-> alpha-D-glucose 1-phosphate(2-)  (intracellular)
   Genes: ECDH10B_0753

2. UTP:alpha-D-glucose-1-phosphate uridylyltransferase, EC 2.7.7.9
   H(+) + diphosphate(3-) + UDP-D-glucose(2-) <-> H(+) + UTP (3-) + alpha-D-glucose 1-phosphate(2-)  (intracellular)
   Genes: ECDH10B_1296 or ECDH10B_2192

3. UDP-glucose:alpha-D-galactose-1-phosphate uridylyltransferase, EC 2.7.7.12
   alpha-D-galactose 1-phosphate(2-) + UDP-D-glucose(2-) <-> alpha-D-glucose 1-phosphate(2-) + UDP-alpha-D-galactose  (intracellular)
   Genes: ECDH10B_0826

4. UDP-glucose 4-epimerase, EC 5.1.3.2
   UDP-D-glucose(2-) <-> UDP-alpha-D-galactose  (intracellular)
   Genes: ECDH10B_0827

5. UTP:alpha-D-galactose-1-phosphate uridylyltransferase, EC 2.7.7.10
   H(+) + diphosphate(3-) + UDP-alpha-D-galactose <-> H(+) + UTP (3-) + alpha-D-galactose 1-phosphate(2-)  (intracellular)
   Genes: ECDH10B_0826

6. UTP:D-Tagatose 6-phosphate 1-phosphotransferase, EC 2.7.1.11
   2 H(+) + D-tagatose 1,6-bisphosphate + UDP <-> UTP (3-) + D-tagatofuranose 6-phosphate(2-)  (intracellular)
   Genes: ECDH10B_1861 or ECDH10B_4105

7. Galactitol-1-phosphate:NAD oxidoreductase, EC 1.1.1.-, 1.1.1.251
   H(+) + NADH(2-) + D-tagatofuranose 6-phosphate(2-) <-> galactitol 1-phosphate + NAD(+)  (intracellular)
   Genes: ECDH10B_2244

8. Protein-N(pai)-phosphohistidine:sugar N(pai)-phosphotransferase, EC 2.7.1.69
   2 H(+) + galactitol 1-phosphate + Protein histidine <-> galactitol + Protein N(pi)-phospho-L-histidine  (intracellular)
   Genes: ECDH10B_2245 or ECDH10B_2246 or ECDH10B_2247 or ECDH10B_4503 or ECDH10B_4505 or ECDH10B_4506

9. Protein-N(pai)-phosphohistidine:N-Acetyl-D-galactosamine N(pai)-phosphotransferase, EC 2.7.1.69
   2 H(+) + Protein histidine + N-acetyl-D-galactosamine 6-phosphate <-> N-acetyl-D-galactosamine + Protein N(pi)-phospho-L-histidine  (intracellular)
   Genes: ECDH10B_3306

10. Protein-N(pai)-phosphohistidine:D-Galactosamine N(pai)-phosphotransferase, EC 2.7.1.69
   2 H(+) + D-galactosamine 6-phosphate + Protein histidine <-> Protein N(pi)-phospho-L-histidine + D-Chondrosamine  (intracellular)
   Genes: ECDH10B_3311 or ECDH10B_3312 or ECDH10B_3313

11. ATP:D-tagatose-6-phosphate 1-phosphotransferase, EC 2.7.1.11, 2.7.1.144, 2.7.1.145, 2.7.1.56
   H(+) + D-tagatose 1,6-bisphosphate + ADP <-> ATP + D-tagatofuranose 6-phosphate(2-)  (intracellular)
   Genes: ECDH10B_1861 or ECDH10B_4105

12. CTP:D-Tagatose 6-phosphate 1-phosphotransferase, EC 2.7.1.11
   2 H(+) + D-tagatose 1,6-bisphosphate + CDP <-> CTP(3-) + D-tagatofuranose 6-phosphate(2-)  (intracellular)
   Genes: ECDH10B_1861 or ECDH10B_4105

13. ITP:D-Tagatose 6-phosphate 1-phosphotransferase, EC 2.7.1.11
   2 H(+) + D-tagatose 1,6-bisphosphate + IDP <-> ITP(3-) + D-tagatofuranose 6-phosphate(2-)  (intracellular)
   Genes: ECDH10B_1861 or ECDH10B_4105

14. R08365, EC 3.5.99.-, 5.3.1.-
   H(+) + H2O + D-galactosamine 6-phosphate <-> H(+) + NH4(+) + D-tagatofuranose 6-phosphate(2-)  (intracellular)
   Genes: ECDH10B_3314

15. ATP:alpha-D-glucose 6-phosphotransferase, EC 2.7.1.1, 2.7.1.2
   H(+) + alpha-D-glucose 6-phosphate(2-) + ADP <-> ATP + alpha-D-glucose  (intracellular)
   Genes: ECDH10B_2553

16. Lactose galactohydrolase, EC 3.2.1.108, 3.2.1.23
   H2O + lactose <-> D-galactopyranose + alpha-D-glucose  (intracellular)
   Genes: ECDH10B_3251 or ECDH10B_3252

17. alpha-D-Glucose 6-phosphate phosphohydrolase, EC 3.1.3.9
   H2O + alpha-D-glucose 6-phosphate(2-) <-> phosphate + alpha-D-glucose  (intracellular)
   Genes: ECDH10B_2553

18. R03634, EC 3.2.1.22
   raffinose + D-galactopyranose <-> stachyose + H2O  (intracellular)
   Genes: ECDH10B_4311

19. R05549, EC 3.2.1.22
   melibiose + D-galactopyranose <-> manninotriose + H2O  (intracellular)
   Genes: ECDH10B_4311

20. Raffinose galactohydrolase, EC 3.2.1.22
   H2O + raffinose <-> sucrose + D-galactopyranose  (intracellular)
   Genes: ECDH10B_4311

21. Galactosylglycerol galactohydrolase, EC 3.2.1.22
   H2O + 3-beta-D-galactosyl-sn-glycerol <-> alditol + D-galactopyranose  (intracellular)
   Genes: ECDH10B_4311

22. Epimelibiose galactohydrolase, EC 3.2.1.22
   H2O + Epimelibiose <-> D-mannopyranose + D-galactopyranose  (intracellular)
   Genes: ECDH10B_4311

23. Melibiitol galactohydrolase, EC 3.2.1.22
   H2O + 1-O-β-D-glucopyranosyl-D-mannitol <-> D-glucitol + D-galactopyranose  (intracellular)
   Genes: ECDH10B_4311

24. 3-O-alpha-D-Galactosyl-1D-myo-inositol galactohydrolase, EC 3.2.1.22
   H2O + alpha-D-galactosyl-(1->3)-1D-myo-inositol <-> myo-inositol + D-galactopyranose  (intracellular)
   Genes: ECDH10B_4311

25. melibiose galactohydrolase, EC 3.2.1.20, 3.2.1.22
   melibiose + H2O <-> D-glucopyranose + D-galactopyranose  (intracellular)
   Genes: ECDH10B_4311

26. sucrose glucohydrolase, EC 3.2.1.10, 3.2.1.20, 3.2.1.26, 3.2.1.48
   sucrose + H2O <-> beta-D-fructofuranose + D-glucopyranose  (intracellular)
   Genes: ECDH10B_0359 or ECDH10B_4068

27. D-tagatose 1,6-bisphosphate D-glyceraldehyde-3-phosphate-lyase (glycerone-phosphate-forming), EC 4.1.2.40
   D-tagatose 1,6-bisphosphate <-> D-glyceraldehyde 3-phosphate + glycerone phosphate  (intracellular)
   Genes: ECDH10B_2249 or ECDH10B_3305 or ECDH10B_3310

28. 2-dehydro-3-deoxy-D-galactonate-6-phosphate D-glyceraldehyde-3-phosphate-lyase (pyruvate-forming), EC 4.1.2.21
   pyruvate + D-glyceraldehyde 3-phosphate <-> 6-phosphonato-2-dehydro-3-deoxy-D-galactate(3-)  (intracellular)
   Genes: ECDH10B_3879

29. ATP:2-dehydro-3-deoxy-galactonokinase, EC 2.7.1.58
   H(+) + ADP + 6-phosphonato-2-dehydro-3-deoxy-D-galactate(3-) <-> 2-dehydro-3-deoxy-D-galactonate + ATP  (intracellular)
   Genes: ECDH10B_3880

30. D-Galactonate hydro-lyase, EC 4.2.1.6
   D-galactonate <-> 2-dehydro-3-deoxy-D-galactonate + H2O  (intracellular)
   Genes: ECDH10B_3878

31. N-acetyl-D-galactosamine 6-phosphate amidohydrolase, EC 3.5.1.25
   H2O + N-acetyl-D-galactosamine 6-phosphate <-> acetate + D-galactosamine 6-phosphate  (intracellular)
   Genes: ECDH10B_3308

Genes: ECDH10B_0753, ECDH10B_2553, ECDH10B_1296, ECDH10B_2192, ECDH10B_2244, ECDH10B_2245, ECDH10B_2246, ECDH10B_2247, ECDH10B_4503, ECDH10B_4505, ECDH10B_4506, ECDH10B_4311, ECDH10B_1861, ECDH10B_4105, ECDH10B_2249, ECDH10B_3305, ECDH10B_3310, ECDH10B_3879, ECDH10B_0359, ECDH10B_4068, ECDH10B_3251, ECDH10B_3252, ECDH10B_0827, ECDH10B_0826, ECDH10B_3880, ECDH10B_3878, ECDH10B_3306, ECDH10B_3308, ECDH10B_3314, ECDH10B_3311, ECDH10B_3312, ECDH10B_3313